UDP-N-acetyl-alpha-D-mannosaminouronate biosynthesis in an organism or community that the file does not name
Subsystem of GCA_000012845.1 (dienerlab/2026_strain_course), a genome-scale metabolic model of an organism or community that the file does not name. It holds 4 reactions and 4 genes.

reaction | equation | compartment | EC | gene rule | PMID
rxn00292_c0: UDP-N-acetyl-D-glucosamine 2-epimerase | H2O + UDP-N-acetylglucosamine → UDP + N-Acetyl-D-mannosamine | cytosol | 5.1.3.14 | CP000140_1_1605 | -
rxn00297_c0: UDP-N-acetyl-D-glucosamine 2-epimerase | UDP-N-acetylglucosamine ⇌ UDP-N-acetyl-D-mannosamine | cytosol | 5.1.3.14 | CP000140_1_1605 or CP000140_1_43 | -
rxn01953_c0: N-acetyl-D-mannosamine N-acetylmannosaminohydrolase | H2O + UDP-N-acetyl-D-mannosamine → UDP + N-Acetyl-D-mannosamine | cytosol | 5.1.3.14 | CP000140_1_1605 or CP000140_1_43 | -
rxn02377_c0: UDP-N-acetyl-D-mannosamine:NAD+ 1-oxidoreductase | H2O + 2 NAD + UDP-N-acetyl-D-mannosamine ⇌ 3 H+ + 2 NADH + UDP-N-acetyl-D-mannosaminouronate | cytosol | 1.1.1.336 | CP000140_1_1606 or CP000140_1_25 | -

Genes: CP000140_1_1605, CP000140_1_43, CP000140_1_1606, CP000140_1_25